# De Novo Triacylglycerol Biosynthesis TG(i-20:0/18:0/i-12:0) (SMP0111131, PW112174)

Organism: Bos taurus
Category: Metabolic
Propagated by homology from PW040962

## Description
A triglyceride (TG, triacylglycerol, TAG, or triacylglyceride) is an ester derived from glycerol and three fatty acids. Triglycerides are the main constituents of body fat in humans and other animals, as well as vegetable fat. They are also present in the blood to enable the bidirectional transference of adipose fat and blood glucose from the liver, and are a major component of human skin oils (Wikipedia). De novo biosynthesis of triglycerides is also known as the phosphatidic acid pathway, and it is mainly associated with the liver and adipose tissue. All membrane-localized enzymes are coloured dark green in the image. First, dihydroxyacetone phosphate (or glycerone phosphate) from glycolysis is used by the cytosolic enzyme glycerol-3-phosphate dehydrogenase [NAD(+)] to synthesize sn-glycerol 3-phosphate. Second, the mitochondrial outer membrane enzyme glycerol-3-phosphate acyltransferase esterifies an acyl-group to the sn-1 position of sn-glycerol 3-phosphate to form 1-acyl-sn-glycerol 3-phosphate (lysophosphatidic acid or LPA). The next three steps are localized to the endoplasmic reticulum membrane. The enzyme 1-acyl-sn-glycerol-3-phosphate acyltransferase converts LPA into phosphatidic acid (1,2-diacyl-sn-glycerol 3-phosphate) by esterifying an acyl-group to the sn-2 position of the glycerol backbone. Next, magnesium-dependent phosphatidate phosphatase catalyzes the conversion of phosphatidic acid into diacylglycerol. Last, the enzyme diacylglycerol O-acyltransferase synthesizes triacylglycerol from diacylglycerol and a fatty acyl-CoA.

## Reactions and transport
1. NADH + Dihydroxyacetone phosphate + Hydrogen Ion => NAD + Glycerol 3-phosphate; enzyme: Glycerol-3-phosphate dehydrogenase [NAD(+)], cytoplasmic (GPD1)
2. Isoeicosanoyl-CoA + Glycerol 3-phosphate => Coenzyme A + LPA(i-20:0/0:0); enzyme: Dihydroxyacetone phosphate acyltransferase (GNPAT)
3. Transport: LPA(i-20:0/0:0) [Mitochondrial Outer Membrane] => LPA(i-20:0/0:0) [Endoplasmic Reticulum Membrane]
4. LPA(i-20:0/0:0) + Stearoyl-CoA => Coenzyme A + PA(i-20:0/18:0); enzyme: 1-acyl-sn-glycerol-3-phosphate acyltransferase alpha (AGPAT1)
5. PA(i-20:0/18:0) + Water => DG(i-20:0/18:0/0:0) + Phosphate; enzyme: Lipin 1 (LPIN1)
6. Isododecanoyl-CoA + DG(i-20:0/18:0/0:0) => Coenzyme A + TG(i-20:0/18:0/i-12:0); enzyme: Diacylglycerol O-acyltransferase 1 (DGAT1)

## Linked pathways
Glycolysis via Dihydroxyacetone phosphate

## Proteins
Glycerol-3-phosphate dehydrogenase [NAD(+)], cytoplasmic (GPD1, Q5EA88); Dihydroxyacetone phosphate acyltransferase (GNPAT, A4IF87); Lipin 1 (LPIN1, E1BPE8); Diacylglycerol O-acyltransferase 1 (DGAT1, Q8MK44); 1-acyl-sn-glycerol-3-phosphate acyltransferase alpha (AGPAT1, Q95JH2)

## Metabolites
Coenzyme A; DG(i-20:0/18:0/0:0); Dihydroxyacetone phosphate; Glycerol 3-phosphate; Hydrogen Ion; Isododecanoyl-CoA; Isoeicosanoyl-CoA; LPA(i-20:0/0:0); NAD; NADH; PA(i-20:0/18:0); Phosphate; Stearoyl-CoA; TG(i-20:0/18:0/i-12:0); Water

## References
PMID 8944226